Cardiolipin Biosynthesis CL(i-13:0/15:0/i-15:0/i-16:0) (SMP0232841)

Organism: Homo sapiens
Category: Metabolite Pathway / Metabolic

Reactions among these elements
1. Dihydroxyacetone phosphate + NADH => Glycerol 3-phosphate + NAD; catalysed by Glycerol-3-phosphate dehydrogenase [NAD(+)], cytoplasmic (GPD1)
2. Isotridecanoyl-CoA + Glycerol 3-phosphate => Coenzyme A + LysoPA(i-13:0/0:0); catalysed by Glycerol-3-phosphate acyltransferase (GPAM)

Proteins
Glycerol-3-phosphate dehydrogenase [NAD(+)], cytoplasmic (GPD1, P21695); 1-Acyl-sn-glycerol-3-phosphate acyltransferase epsilon (AGPAT5, Q9NUQ2); Phosphatidate cytidylyltransferase 2 (CDS2, O95674); CDP-diacylglycerol--glycerol-3-phosphate 3-phosphatidyltransferase, mitochondrial (PGS1, Q32NB8); Phosphatidylglycerophosphatase and protein-tyrosine phosphatase 1 (PTPMT1, Q8WUK0); Cardiolipin synthase (CRLS1, Q9UJA2); Glycerol-3-phosphate acyltransferase

Genes in the diagram
GPAM

Metabolites
CDP-DG(i-15:0/i-16:0); Coenzyme A; Cytidine monophosphate; Cytidine triphosphate; Dihydroxyacetone phosphate; Glycerol 3-phosphate; Hydrogen Ion; Isotridecanoyl-CoA; LysoPA(i-13:0/0:0); NAD; NADH; Pentadecanoyl-CoA; PG(16:0/16:0); Phosphate; Pyrophosphate; Water

Summary
Cardiolipin (CL) is an important component of the inner mitochondrial membrane where it constitutes about 20% of the total lipid composition. It is essential for the optimal function of numerous enzymes that are involved in mitochondrial energy metabolism (Wikipedia). Cardiolipin biosynthesis occurs mainly in the mitochondria, but there also exists an alternative synthesis route for CDP-diacylglycerol that takes place in the endoplasmic reticulum. This second route may supplement this pathway. All membrane-localized enzymes are coloured dark green in the image. First, dihydroxyacetone phosphate (or glycerone phosphate) from glycolysis is used by the cytosolic enzyme glycerol-3-phosphate dehydrogenase [NAD(+)] to synthesize sn-glycerol 3-phosphate. Second, the mitochondrial outer membrane enzyme glycerol-3-phosphate acyltransferase esterifies an acyl-group to the sn-1 position of sn-glycerol 3-phosphate to form 1-acyl-sn-glycerol 3-phosphate (lysophosphatidic acid or LPA). Third, the enzyme 1-acyl-sn-glycerol-3-phosphate acyltransferase converts LPA into phosphatidic acid (PA or 1,2-diacyl-sn-glycerol 3-phosphate) by esterifying an acyl-group to the sn-2 position of the glycerol backbone. PA is then transferred to the inner mitochondrial membrane to continue cardiolipin synthesis. Fourth, magnesium-dependent phosphatidate cytidylyltransferase catalyzes the conversion of PA into CDP-diacylglycerol. Fifth, CDP-diacylglycerol--glycerol-3-phosphate 3-phosphatidyltransferase synthesizes phosphatidylglycerophosphate (PGP). Sixth, phosphatidylglycerophosphatase and protein-tyrosine phosphatase dephosphorylates PGP to form phosphatidylglycerol (PG). Last, cardiolipin synthase catalyzes the synthesis of cardiolipin by transferring a phosphatidyl group from a second CDP-diacylglycerol to PG. It requires a divalent metal cation cofactor.

References
PMID 16678169, PMID 21173190, PMID 22409430, PMID 18238778, PMID 16460752, PMID 24549054, PMID 7772607, PMID 14702039, PMID 17974005